detoxification of reactive carbonyls in chloroplasts in an organism or community that the file does not name
Subsystem of agita_genomic (mishakula-group/Dechloromonas_agitata_GSM), a genome-scale metabolic model of an organism or community that the file does not name. It holds 29 reactions and 2 genes.

1. Ethanol:NADP+ oxidoreductase, EC 1.1.1.2
   NADP-c0 + Ethanol-c0 => H+-c0 + NADPH-c0 + Acetaldehyde-c0  (cytosol)
   Genes: NZ_KI912532_1_2258826_2259962 Closed in the default model.

2. Glycerol:NADP+ oxidoreductase, EC 1.1.1.2
   NADP-c0 + Glycerol-c0 <=> H+-c0 + NADPH-c0 + D-Glyceraldehyde-c0  (cytosol)
   Genes: NZ_KI912532_1_2258826_2259962

3. xylitol:NADP+ oxidoreductase, EC 1.1.1.21, 1.1.1.139
   NADP-c0 + Xylitol-c0 <=> H+-c0 + NADPH-c0 + Xylose-c0  (cytosol)
   Genes: NZ_KI912532_1_2258826_2259962

4. L-Arabitol:NAD+ 1-oxidoreductase, EC 1.1.1.21, 1.1.1.139
   NAD-c0 + L-Lyxitol-c0 <=> H+-c0 + NADH-c0 + L-Arabinose  (cytosol)
   Genes: NZ_KI912532_1_2258826_2259962

5. L-Arabitol:NADP+ 1-oxidoreductase, EC 1.1.1.21, 1.1.1.139
   NADP-c0 + L-Lyxitol-c0 <=> H+-c0 + NADPH-c0 + L-Arabinose  (cytosol)
   Genes: NZ_KI912532_1_2258826_2259962

6. D-Glucitol:NADP+ 1-oxidoreductase, EC 1.1.1.21, 1.1.1.139
   NADP-c0 + Sorbitol-c0 <=> H+-c0 + D-Glucose-c0 + NADPH-c0  (cytosol)
   Genes: NZ_KI912532_1_2258826_2259962

7. (R)-Lactaldehyde:NAD+ oxidoreductase, EC 1.1.1.21, 1.1.1.139
   NAD-c0 + D-Lactaldehyde-c0 <=> H+-c0 + NADH-c0 + 2-Oxopropanal-c0  (cytosol)
   Genes: NZ_KI912532_1_2258826_2259962

8. Lactaldehyde:NAD+ 1-oxidoreductase, EC 1.1.1.21, 1.1.1.139
   NAD-c0 + Lactaldehyde <=> H+-c0 + NADH-c0 + 2-Oxopropanal-c0  (cytosol)
   Genes: NZ_KI912532_1_2258826_2259962

9. Propane-1,2-diol:NAD+ 1-oxidoreductase, EC 1.1.1.21, 1.1.1.139
   NADP-c0 + 1,2-Propanediol <=> H+-c0 + NADPH-c0 + Lactaldehyde  (cytosol)
   Genes: NZ_KI912532_1_2258826_2259962

10. indole-3-ethanol:NADP+ oxidoreductase, EC 1.1.1.2
   NADP-c0 + Tryptophol-c0 <=> H+-c0 + NADPH-c0 + Indoleacetaldehyde-c0  (cytosol)
   Genes: NZ_KI912532_1_2258826_2259962

11. 6-Hydroxyhexanoate:NADP+ oxidoreductase, EC 1.1.1.2
   NADP-c0 + 6-Hydroxyhexanoate <=> H+-c0 + NADPH-c0 + 6-Oxohexanoate  (cytosol)
   Genes: NZ_KI912532_1_2258826_2259962

12. Alditol:NADP+ 1-oxidoreductase, EC 1.1.1.21, 1.1.1.139
   NADP-c0 + Alditol <=> H+-c0 + NADPH-c0 + Aldose  (cytosol)
   Genes: NZ_KI912532_1_2258826_2259962

13. galactitol:NAD+ 1-oxidoreductase, EC 1.1.1.21, 1.1.1.139
   H+-c0 + NADH-c0 + Galactose-c0 <=> NAD-c0 + Dulcose-c0  (cytosol)
   Genes: NZ_KI912532_1_2258826_2259962

14. galactitol:NADP+ 1-oxidoreductase, EC 1.1.1.21, 1.1.1.139
   H+-c0 + NADPH-c0 + Galactose-c0 <=> NADP-c0 + Dulcose-c0  (cytosol)
   Genes: NZ_KI912532_1_2258826_2259962

15. galactitol:NAD+ 1-oxidoreductase, EC 1.1.1.21, 1.1.1.139
   H+-c0 + NADH-c0 + beta D-Galactose-c0 <=> NAD-c0 + Dulcose-c0  (cytosol)
   Genes: NZ_KI912532_1_2258826_2259962

16. galactitol:NAD+ 1-oxidoreductase, EC 1.1.1.21, 1.1.1.139
   H+-c0 + NADH-c0 + alpha-D-Galactose <=> NAD-c0 + Dulcose-c0  (cytosol)
   Genes: NZ_KI912532_1_2258826_2259962

17. galactitol:NADP+ 1-oxidoreductase, EC 1.1.1.21, 1.1.1.139
   H+-c0 + NADPH-c0 + beta D-Galactose-c0 <=> NADP-c0 + Dulcose-c0  (cytosol)
   Genes: NZ_KI912532_1_2258826_2259962

18. galactitol:NADP+ 1-oxidoreductase, EC 1.1.1.21, 1.1.1.139
   H+-c0 + NADPH-c0 + alpha-D-Galactose <=> NADP-c0 + Dulcose-c0  (cytosol)
   Genes: NZ_KI912532_1_2258826_2259962

19. xylitol:NADP+ oxidoreductase, EC 1.1.1.21, 1.1.1.139
   NADP-c0 + Xylitol-c0 <=> H+-c0 + NADPH-c0 + alpha-D-Xylose  (cytosol)
   Genes: NZ_KI912532_1_2258826_2259962

20. xylitol:NADP+ oxidoreductase, EC 1.1.1.21, 1.1.1.139
   NADP-c0 + Xylitol-c0 <=> H+-c0 + NADPH-c0 + beta-D-Xylose  (cytosol)
   Genes: NZ_KI912532_1_2258826_2259962

21. L-Arabitol:NAD+ 1-oxidoreductase, EC 1.1.1.21, 1.1.1.139
   NAD-c0 + L-Lyxitol-c0 <=> H+-c0 + NADH-c0 + beta-L-Arabinose  (cytosol)
   Genes: NZ_KI912532_1_2258826_2259962

22. L-Arabitol:NADP+ 1-oxidoreductase, EC 1.1.1.21, 1.1.1.139
   NADP-c0 + L-Lyxitol-c0 <=> H+-c0 + NADPH-c0 + beta-L-Arabinose  (cytosol)
   Genes: NZ_KI912532_1_2258826_2259962

23. L-Arabitol:NAD+ 1-oxidoreductase, EC 1.1.1.21, 1.1.1.139
   NAD-c0 + L-Lyxitol-c0 <=> H+-c0 + NADH-c0 + alpha-L-Arabinose  (cytosol)
   Genes: NZ_KI912532_1_2258826_2259962

24. L-Arabitol:NADP+ 1-oxidoreductase, EC 1.1.1.21, 1.1.1.139
   NADP-c0 + L-Lyxitol-c0 <=> H+-c0 + NADPH-c0 + alpha-L-Arabinose  (cytosol)
   Genes: NZ_KI912532_1_2258826_2259962

25. Lactaldehyde:NAD+ 1-oxidoreductase, EC 1.1.1.21, 1.1.1.139
   NAD-c0 + L-Lactaldehyde-c0 <=> H+-c0 + NADH-c0 + 2-Oxopropanal-c0  (cytosol)
   Genes: NZ_KI912532_1_2258826_2259962

26. Propane-1,2-diol:NAD+ 1-oxidoreductase, EC 1.1.1.21, 1.1.1.139
   NADP-c0 + (S)-Propane-1,2-diol-c0 <=> H+-c0 + NADPH-c0 + L-Lactaldehyde-c0  (cytosol)
   Genes: NZ_KI912532_1_2258826_2259962

27. Propane-1,2-diol:NAD+ 1-oxidoreductase, EC 1.1.1.21, 1.1.1.139
   NADP-c0 + (R)-1,2-Propanediol-c0 => H+-c0 + NADPH-c0 + D-Lactaldehyde-c0  (cytosol)
   Genes: NZ_KI912532_1_2258826_2259962 Closed in the default model.

28. Glycerol:NAD+ oxidoreductase, EC 1.1.1.21, 1.1.1.139
   NAD-c0 + Glycerol-c0 => H+-c0 + NADH-c0 + D-Glyceraldehyde-c0  (cytosol)
   Genes: NZ_KI912532_1_1578478_1579611 or NZ_KI912532_1_2258826_2259962 Closed in the default model.

29. Alditol:NAD+ 1-oxidoreductase, EC 1.1.1.21, 1.1.1.139
   NAD-c0 + Alditol => H+-c0 + NADH-c0 + Aldose  (cytosol)
   Genes: NZ_KI912532_1_2258826_2259962 Closed in the default model.